Organism: Saccharomyces cerevisiae S288C
Source: YMDB

Proteins:
Probable 1-acyl-sn-glycerol-3-phosphate acyltransferase (SLC1, YDL052C, P33333); Glycerol-3-phosphate O-acyltransferase 1 (GPT1, YBL011W, P32784); Glycerol-3-phosphate O-acyltransferase 2 (GPT2, YKR067W, P36148); Lysophospholipid acyltransferase (ALE1, YOR175C, Q08548); CDP-diacylglycerol--glycerol-3-phosphate 3-phosphatidyltransferase (PGS1, YCL004W, P25578); Phosphatidate cytidylyltransferase (CDS1, YBR029C, P38221); Cardiolipin synthase (CRD1, YDL142C, Q07560); Lipase 5 (TGL5, YOR081C, Q12043); Lipase 4 (TGL4, YKR089C, P36165); Phosphatidylglycerophosphatase GEP4, mitochondrial (GEP4, YHR100C, P38812); Taz1p (N1NWI7); Cld1p (N1P9W4); Mitochondrial distribution and morphology protein 35 (MDM35, YKL053C-A, O60200); Mitochondrial distribution and morphology protein 10 (MDM10, YAL010C, P18409); Maintenance of mitochondrial morphology protein 1 (MMM1, YLL006W, P41800); Mitochondrial distribution and morphology protein 34 (MDM34, YGL219C, P53083); Phosphatidate cytidylyltransferase, mitochondrial (TAM41, YGR046W, P53230); Protein UPS1, mitochondrial (UPS1, YLR193C, Q05776); Lysophosphatidic acid:oleoyl-CoA acyltransferase 1 (LOA1, YPR139C, Q06508); Mitochondrial distribution and morphology protein 12 (MDM12, YOL009C, Q92328)

Metabolites:
Coenzyme A; Glycerol 3-phosphate; Pyrophosphate; LPA(16:0/0:0); Cytidine triphosphate; Palmityl-CoA; Dihydroxyacetone phosphate; Cytidine monophosphate; NADPH; NADP; hexadec-2-enoyl-CoA; palmitoyl-CoA; hydron; water; phosphate; PA(16:0/16:1(9Z)); CL(12:0/14:0/20:1(11Z)/26:0); 1-MLCL(0:0/16:0/16:0/16:0); 2-MLCL(12:0/14:0/20:1(11Z)/0:0); CDP-DG(12:0/14:0); CDP-DG(20:1(11Z)/26:0); PA(12:0/14:0); PGP(16:0/16:0); PG(16:0/16:0); Glycerone phosphate

Reactions of these enzymes among the pathway's metabolites:
1. PA(12:0/14:0) + Hydrogen Ion + Cytidine triphosphate => Pyrophosphate + CDP-DG(12:0/14:0); enzyme: Phosphatidate cytidylyltransferase (CDS1), Phosphatidate cytidylyltransferase, mitochondrial (TAM41)
2. CDP-DG(12:0/14:0) + Glycerol 3-phosphate => PGP(16:0/16:0) + Hydrogen Ion + Cytidine monophosphate; enzyme: CDP-diacylglycerol--glycerol-3-phosphate 3-phosphatidyltransferase (PGS1)
3. PGP(16:0/16:0) + water => phosphate + PG(16:0/16:0); enzyme: Phosphatidylglycerophosphatase GEP4, mitochondrial (GEP4)
4. PG(16:0/16:0) + CDP-DG(20:1(11Z)/26:0) => Cytidine monophosphate + Hydrogen Ion + CL(12:0/14:0/20:1(11Z)/26:0); enzyme: Cardiolipin synthase (CRD1)
5. CL(12:0/14:0/20:1(11Z)/26:0) => 1-MLCL(0:0/16:0/16:0/16:0); enzyme: Cld1p (N1P9W4)
6. 2-MLCL(12:0/14:0/20:1(11Z)/0:0) => CL(12:0/14:0/20:1(11Z)/26:0); enzyme: Taz1p (N1NWI7)

Pathway: Cardiolipin Biosynthesis CL(12:0/14:0/20:1(11Z)/26:0) (PW006324)